One subsystem of Rpom_0 (C-CoMP-STC/rpom-fba), a genome-scale metabolic model of an organism or community that the file does not name: 4 reactions and 3 genes.
The model file names no subsystems; reactions are grouped by the subsystem or pathway that their identifiers have in BiGG, VMH, KEGG or MetaCyc, so a group may be only a fragment of its pathway.

reaction | equation | compartment | EC | gene rule | PMID
Deoxyadenosine aminohydrolase | 2'-deoxyadenosine + H+ + H2O → ammonium + 2'-deoxyinosine | cytosol | 3.5.4.4 | x(653) | -
Deoxyinosine:orthophosphate ribosyltransferase | 2'-deoxyinosine + phosphate ⇌ 2-deoxy-alpha-D-ribose 1-phosphate + hypoxanthine | cytosol | 2.4.2.1 | x(919) | -
Deoxyguanosine:orthophosphate ribosyltransferase | 2'-deoxyguanosine + phosphate ⇌ 2-deoxy-alpha-D-ribose 1-phosphate + guanine | cytosol | 2.4.2.1 | x(919) | -
Deoxyadenosine:orthophosphate ribosyltransferase | 2'-deoxyadenosine + phosphate → adenine + 2-deoxy-alpha-D-ribose 1-phosphate | cytosol | 2.4.2.1 | x(919) | -

Subsystem: purine deoxyribonucleosides degradation I